Lactobacillus sp. HMSC17G08 (Tjmoutinho/Lactobacillus): Pentose phosphate pathway
Organism: Lactobacillus sp. HMSC17G08
18 reactions and 26 genes.
The model file names no subsystems; reactions are grouped by the subsystem or pathway that their identifiers have in BiGG, VMH, KEGG or MetaCyc, so a group may be only a fragment of its pathway.

1. beta-D-Glucose:NAD+ 1-oxoreductase (rxn01108_c), EC 1.1.1.118, 1.1.1.47
   NAD + beta-D-Glucose <=> NADH + H+ + Gluconolactone  (cytosol)
   Genes: 1581051_._3_._peg_._2699 or 1581051_._3_._peg_._2699

2. beta-D-Glucose:NADP+ 1-oxoreductase (rxn01109_c), EC 1.1.1.119, 1.1.1.47
   NADP + beta-D-Glucose <=> NADPH + H+ + Gluconolactone  (cytosol)
   Genes: 1581051_._3_._peg_._2699 or 1581051_._3_._peg_._2699

3. ATP:D-ribose 5-phosphotransferase (rxn00772_c), EC 2.7.1.15
   ATP + D-Ribose <=> ADP + H+ + ribose-5-phosphate  (cytosol)
   Genes: 1581051_._3_._peg_._306

4. ATP:D-ribose-5-phosphate diphosphotransferase (rxn00770_c), EC 2.7.6.1
   ATP + ribose-5-phosphate <=> AMP + H+ + PRPP  (cytosol)
   Genes: 1581051_._3_._peg_._1412 or 1581051_._3_._peg_._1628

5. D-Ribose 1,5-phosphomutase (rxn00778_c), EC 5.4.2.2, 5.4.2.7
   Ribose 1-phosphate <=> ribose-5-phosphate  (cytosol)
   Genes: (1581051_._3_._peg_._1657 or 1581051_._3_._peg_._369) or 1581051_._3_._peg_._2609

6. ATP:2-dehydro-3-deoxy-D-gluconate 6-phosphotransferase (rxn01123_c), EC 2.7.1.178, 2.7.1.45
   ATP + 2-keto-3-deoxygluconate <=> ADP + H+ + 2-Keto-3-deoxy-6-phosphogluconate  (cytosol)
   Genes: 1581051_._3_._peg_._2374 or 1581051_._3_._peg_._313

7. 2-dehydro-3-deoxy-D-gluconate-6-phosphate D-glyceraldehyde-3-phosphate-lyase (rxn03884_c), EC 4.1.2.-, 4.1.2.14
   2-Keto-3-deoxy-6-phosphogluconate <=> Pyruvate + Glyceraldehyde3-phosphate  (cytosol)
   Genes: (1581051_._3_._peg_._1172 or 1581051_._3_._peg_._1180 or 1581051_._3_._peg_._1684 or 1581051_._3_._peg_._1685) and (1581051_._3_._peg_._1172 or 1581051_._3_._peg_._1684)

8. sedoheptulose-7-phosphate:D-glyceraldehyde-3-phosphate glyceronetransferase (rxn01333_c), EC 2.2.1.2
   Glyceraldehyde3-phosphate + Sedoheptulose7-phosphate <=> D-fructose-6-phosphate + D-Erythrose4-phosphate  (cytosol)
   Genes: 1581051_._3_._peg_._1709

9. 2-deoxy-D-ribose-5-phosphate acetaldehyde-lyase (D-glyceraldehyde-3-phosphate-forming) (rxn00784_c), EC 4.1.2.4
   deoxyribose-5-phosphate <=> Acetaldehyde + Glyceraldehyde3-phosphate  (cytosol)
   Genes: 1581051_._3_._peg_._1365 or 1581051_._3_._peg_._370

10. ATP:(R)-glycerate 2-phosphotransferase (rxn08647_c), EC 2.7.1.-, 2.7.1.165, 2.7.1.31
   ATP + Glycerate <=> ADP + H+ + 2-Phospho-D-glycerate  (cytosol)
   Genes: 1581051_._3_._peg_._2276

11. 2-Deoxy-D-ribose 1-phosphate 1,5-phosphomutase (rxn01986_c), EC 5.4.2.7
   deoxyribose-1-phosphate <=> deoxyribose-5-phosphate  (cytosol)
   Genes: 1581051_._3_._peg_._1657 or 1581051_._3_._peg_._369

12. Deoxyribokinase (rxn01987_c), EC 2.7.1.15
   ADP + H+ + deoxyribose-5-phosphate <=> ATP + Thyminose  (cytosol)
   Genes: 1581051_._3_._peg_._306

13. ATP:D-Gluconate 6-phosphotransferase (rxn01275_c), EC 2.7.1.12
   ATP + GLCN <=> ADP + H+ + 6-Phospho-D-gluconate  (cytosol)
   Genes: 1581051_._3_._peg_._39 or 1581051_._3_._peg_._39

14. 6-Phospho-D-gluconate:NADP+ 2-oxidoreductase (decarboxylating) (rxn01115_c), EC 1.1.1.351, 1.1.1.44
   NADP + 6-Phospho-D-gluconate => NADPH + CO2 + D-Ribulose5-phosphate  (cytosol)
   Genes: 1581051_._3_._peg_._40 or 1581051_._3_._peg_._991

15. D-Ribulose-5-phosphate 3-epimerase (rxn01116_c), EC 5.1.3.1
   D-Ribulose5-phosphate <=> D-Xylulose5-phosphate  (cytosol)
   Genes: 1581051_._3_._peg_._1051 or (1581051_._3_._peg_._1218 or 1581051_._3_._peg_._804)

16. D-Xylulose 5-phosphate D-glyceraldehyde-3-phosphate-lyase (adding phosphate; acetyl-phosphate-forming) (rxn01187_c), EC 4.1.2.22, 4.1.2.9
   Phosphate + D-Xylulose5-phosphate => H2O + Glyceraldehyde3-phosphate + Acetylphosphate  (cytosol)
   Genes: 1581051_._3_._peg_._109

17. beta-D-Glucose-6-phosphate:NADP+ 1-oxoreductase (rxn01975_c), EC 1.1.1.49
   NADP + beta-D-Glucose 6-phosphate <=> NADPH + H+ + 6-phospho-D-glucono-1-5-lactone  (cytosol)
   Genes: 1581051_._3_._peg_._2451

18. 6-Phospho-D-glucono-1,5-lactone lactonohydrolase (rxn01476_c), EC 3.1.1.31
   H2O + 6-phospho-D-glucono-1-5-lactone => H+ + 6-Phospho-D-gluconate  (cytosol)
   Genes: 1581051_._3_._peg_._2019

Genes: 1581051_._3_._peg_._2699, 1581051_._3_._peg_._1172, 1581051_._3_._peg_._1180, 1581051_._3_._peg_._1684, 1581051_._3_._peg_._1685, 1581051_._3_._peg_._306, 1581051_._3_._peg_._2374, 1581051_._3_._peg_._313, 1581051_._3_._peg_._1051, 1581051_._3_._peg_._1218, 1581051_._3_._peg_._804, 1581051_._3_._peg_._2276, 1581051_._3_._peg_._2019, 1581051_._3_._peg_._1709, 1581051_._3_._peg_._1657, 1581051_._3_._peg_._369, 1581051_._3_._peg_._1365, 1581051_._3_._peg_._370, 1581051_._3_._peg_._1412, 1581051_._3_._peg_._1628, 1581051_._3_._peg_._40, 1581051_._3_._peg_._991, 1581051_._3_._peg_._109, 1581051_._3_._peg_._39, 1581051_._3_._peg_._2451, 1581051_._3_._peg_._2609